One subsystem of Lactobacillus plantarum strain RI-189 (Tjmoutinho/Lactobacillus), a genome-scale metabolic model of Lactiplantibacillus plantarum: 3 reactions and 3 genes.
The model file names no subsystems; reactions are grouped by the subsystem or pathway that their identifiers have in BiGG, VMH, KEGG or MetaCyc, so a group may be only a fragment of its pathway.

- L-Glutamate <-> D-Glutamate in the cytosol. glutamate racemase (EC 5.1.1.3), encoded by 1590_._362_._peg_._1199 or 1590_._362_._peg_._2791.
- ATP + D-Glutamate + UDP-N-acetylmuramoyl-L-alanine -> ADP + Phosphate + H+ + UDP-N-acetylmuramoyl-L-alanyl-D-glutamate in the cytosol. UDP-N-acetylmuramoyl-L-alanine:D-glutamate ligase(ADP-forming) (EC 6.3.2.9), encoded by 1590_._362_._peg_._2801.
- ATP + L-Alanine + UDP-MurNAc -> ADP + Phosphate + H+ + UDP-N-acetylmuramoyl-L-alanine in the cytosol. UDP-N-acetylmuramate:L-alanine ligase (ADP-forming) (EC 6.3.2.8), no gene assigned.

Subsystem: D-Glutamine and D-glutamate metabolism